One subsystem of AGORA2 Providencia alcalifaciens RIMD 1656011, a genome-scale metabolic model of Providencia alcalifaciens RIMD 1656011, version 2.01: 8 reactions and 11 genes.
Reactions are grouped by the subsystem they have in other AGORA2 strains.

1. (5-Glutamyl)-peptide:amino-acid 5-glutamyltransferase, EC 2.3.2.2
   L-3-Cyanoalanine + L-glutamate + H+ <=> gamma-Glutamyl-beta-cyanoalanine + H2O  (cytoplasm)
   Genes: HMPREF1565_RS08785

2. (5-Glutamyl)-peptide:amino-acid 5-glutamyltransferase, EC 2.3.2.2
   L-3-Cyanoalanine + L-glutamate + 2 H+ => gamma-Glutamyl-3-aminopropiononitrile + CO2 + H2O  (cytoplasm)
   Genes: HMPREF1565_RS08785

3. Alanyl Aminopeptidase (Cys-Gly), EC 3.4.11.1, 3.4.11.2, 3.4.11.23, 3.4.13.-, 3.4.13.18
   L-cysteinylglycine + H2O => L-cysteine + Glycine  (cytoplasm)
   Genes: HMPREF1565_RS15825 or HMPREF1565_RS06750 or HMPREF1565_RS17695 or HMPREF1565_RS07360 or HMPREF1565_RS10310 or HMPREF1565_RS09470 or HMPREF1565_RS10310

4. Gamma-Glutamylcysteine Synthetase, EC 6.3.2.2
   ATP + L-cysteine + L-glutamate => ADP + gamma-L-Glutamyl-L-cysteine + H+ + phosphate  (cytoplasm)
   Genes: HMPREF1565_RS07810

5. Glutathione Synthetase, EC 6.3.2.3
   ATP + gamma-L-Glutamyl-L-cysteine + Glycine => ADP + Reduced glutathione + H+ + phosphate  (cytoplasm)
   Genes: HMPREF1565_RS08015

6. Glutathione Peroxidase, EC 1.11.1.9
   2 Reduced glutathione + Hydrogen peroxide => Oxidized glutathione + 2 H2O  (cytoplasm)
   Genes: HMPREF1565_RS06640

7. glutathione disulfide reductase, EC 1.8.1.7
   2 Reduced glutathione + NADP+ <=> Oxidized glutathione + H+ + NADPH  (cytoplasm)
   Genes: HMPREF1565_RS00865

8. Gamma-glutamyltransferase, EC 2.3.2.2
   L-cysteinylglycine + L-glutamate => Reduced glutathione + H2O  (cytoplasm)
   Genes: HMPREF1565_RS08785

Subsystem: Glutathione metabolism